Biosynthesis of secondary metabolites - Streptococcus pneumoniae SPN994038 (serotype 3) (part 1 of 2)
KEGG pathway spnm01110
Organism: Streptococcus pneumoniae SPN994038 (serotype 3) (Prokaryotes > Bacteria > Bacilli > Streptococcus)
Projected from a reference pathway through KEGG orthologs, so not all of it need apply to this organism.
Class: Pathway map

## Valine/isoleucine biosynthesis, pyruvate => valine / 2-oxobutanoate => isoleucine (module M00019, complete in this genome)
1) Pyruvate <=> (S)-2-Acetolactate. (S)-2-Acetolactate + CO2 <=> 2 Pyruvate (R00226, EC 2.2.1.6). Catalysed by acetolactate synthase I/II/III large subunit: alsS (SPN994038_04220); acetolactate synthase I/III small subunit: ilvH (SPN994038_04230).
2) (S)-2-Acetolactate <=> 3-Hydroxy-3-methyl-2-oxobutanoic acid (R05071, EC 1.1.1.86). Catalysed by ketol-acid reductoisomerase: ilvC (SPN994038_04240).
3) 3-Hydroxy-3-methyl-2-oxobutanoic acid <=> (R)-2,3-Dihydroxy-3-methylbutanoate. (R)-2,3-Dihydroxy-3-methylbutanoate + NADP+ <=> 3-Hydroxy-3-methyl-2-oxobutanoic acid + NADPH + H+ (R04440, EC 1.1.1.86). Catalysed by ketol-acid reductoisomerase: ilvC.
- Alternative to steps 2-3: (S)-2-Acetolactate => (R)-2,3-Dihydroxy-3-methylbutanoate. (R)-2,3-Dihydroxy-3-methylbutanoate + NADP+ <=> (S)-2-Acetolactate + NADPH + H+ (R04439, EC 1.1.1.86). Catalysed by ketol-acid reductoisomerase: ilvC.
4) (R)-2,3-Dihydroxy-3-methylbutanoate <=> 3-Methyl-2-oxobutanoic acid. (R)-2,3-Dihydroxy-3-methylbutanoate <=> 3-Methyl-2-oxobutanoic acid + H2O (R04441, EC 4.2.1.9). Catalysed by dihydroxy-acid dehydratase: ilvD (SPN994038_18710).
5) 3-Methyl-2-oxobutanoic acid <=> L-Valine. L-Valine + 2-Oxoglutarate <=> 3-Methyl-2-oxobutanoic acid + L-Glutamate (R01214, EC 2.6.1.42). Catalysed by branched-chain amino acid aminotransferase: SPN994038_07560, SPN994038_09450.
6) New starting compound: 2-Oxobutanoate <=> (S)-2-Aceto-2-hydroxybutanoate. Pyruvate + 2-Oxobutanoate <=> (S)-2-Aceto-2-hydroxybutanoate + CO2 (R08648, EC 2.2.1.6). Catalysed by acetolactate synthase I/II/III large subunit: alsS; acetolactate synthase I/III small subunit: ilvH.
7) (S)-2-Aceto-2-hydroxybutanoate <=> (R)-3-Hydroxy-3-methyl-2-oxopentanoate (R05069, EC 1.1.1.86). Catalysed by ketol-acid reductoisomerase: ilvC.
8) (R)-3-Hydroxy-3-methyl-2-oxopentanoate <=> (R)-2,3-Dihydroxy-3-methylpentanoate. (R)-2,3-Dihydroxy-3-methylpentanoate + NADP+ <=> (R)-3-Hydroxy-3-methyl-2-oxopentanoate + NADPH + H+ (R05068, EC 1.1.1.86). Catalysed by ketol-acid reductoisomerase: ilvC.
9) (R)-2,3-Dihydroxy-3-methylpentanoate <=> (S)-3-Methyl-2-oxopentanoic acid. (R)-2,3-Dihydroxy-3-methylpentanoate <=> (S)-3-Methyl-2-oxopentanoic acid + H2O (R05070, EC 4.2.1.9). Catalysed by dihydroxy-acid dehydratase: ilvD.
10) (S)-3-Methyl-2-oxopentanoic acid <=> L-Isoleucine. L-Isoleucine + 2-Oxoglutarate <=> (S)-3-Methyl-2-oxopentanoic acid + L-Glutamate (R02199, EC 2.6.1.42). Catalysed by branched-chain amino acid aminotransferase: SPN994038_07560, SPN994038_09450.

## Riboflavin biosynthesis, plants and bacteria, GTP => riboflavin/FMN/FAD (module M00125, complete in this genome)
1) GTP <=> 2,5-Diamino-6-(5-phospho-D-ribosylamino)pyrimidin-4(3H)-one. GTP + 4 H2O <=> Formate + 2,5-Diamino-6-(5-phospho-D-ribosylamino)pyrimidin-4(3H)-one + 2 Orthophosphate (R00425, EC 3.5.4.25). Catalysed by 3,4-dihydroxy 2-butanone 4-phosphate synthase / GTP cyclohydrolase II: ribA (SPN994038_02000).
2) 2,5-Diamino-6-(5-phospho-D-ribosylamino)pyrimidin-4(3H)-one <=> 5-Amino-6-(5'-phosphoribosylamino)uracil. 2,5-Diamino-6-(5-phospho-D-ribosylamino)pyrimidin-4(3H)-one + H2O <=> 5-Amino-6-(5'-phosphoribosylamino)uracil + Ammonia (R03459, EC 3.5.4.26). Catalysed by diaminohydroxyphosphoribosylaminopyrimidine deaminase / 5-amino-6-(5-phosphoribosylamino)uracil reductase: ribD (SPN994038_02020).
3) 5-Amino-6-(5'-phosphoribosylamino)uracil <=> 5-Amino-6-(5'-phospho-D-ribitylamino)uracil. 5-Amino-6-(5'-phospho-D-ribitylamino)uracil + NADP+ <=> 5-Amino-6-(5'-phosphoribosylamino)uracil + NADPH + H+ (R03458, EC 1.1.1.193). Catalysed by diaminohydroxyphosphoribosylaminopyrimidine deaminase / 5-amino-6-(5-phosphoribosylamino)uracil reductase: ribD.
4) 5-Amino-6-(5'-phospho-D-ribitylamino)uracil <=> 5-Amino-6-(1-D-ribitylamino)uracil. 5-Amino-6-(5'-phospho-D-ribitylamino)uracil + H2O <=> 5-Amino-6-(1-D-ribitylamino)uracil + Orthophosphate (R07280, EC 3.1.3.104). Catalysed by 5-amino-6-(5-phospho-D-ribitylamino)uracil phosphatase: SPN994038_02980.
5) New starting compound: D-Ribulose 5-phosphate <=> L-3,4-Dihydroxybutan-2-one 4-phosphate. D-Ribulose 5-phosphate <=> L-3,4-Dihydroxybutan-2-one 4-phosphate + Formate (R07281, EC 4.1.99.12). Catalysed by 3,4-dihydroxy 2-butanone 4-phosphate synthase / GTP cyclohydrolase II: ribA.
6) 5-Amino-6-(1-D-ribitylamino)uracil + L-3,4-Dihydroxybutan-2-one 4-phosphate <=> 6,7-Dimethyl-8-(D-ribityl)lumazine. 5-Amino-6-(1-D-ribitylamino)uracil + L-3,4-Dihydroxybutan-2-one 4-phosphate <=> 6,7-Dimethyl-8-(D-ribityl)lumazine + 2 H2O + Orthophosphate (R04457, EC 2.5.1.78). Catalysed by 6,7-dimethyl-8-ribityllumazine synthase: ribH (SPN994038_01990).
7) 6,7-Dimethyl-8-(D-ribityl)lumazine <=> Riboflavin. 2 6,7-Dimethyl-8-(D-ribityl)lumazine <=> Riboflavin + 5-Amino-6-(1-D-ribitylamino)uracil (R00066, EC 2.5.1.9). Catalysed by riboflavin synthase: ribE (SPN994038_02010).
8) Riboflavin <=> FMN. ATP + Riboflavin <=> ADP + FMN (R00549, EC 2.7.1.26). Catalysed by riboflavin kinase / FMN adenylyltransferase: ribC (SPN994038_10050).
9) FMN <=> FAD. ATP + FMN <=> Diphosphate + FAD (R00161, EC 2.7.7.2). Catalysed by riboflavin kinase / FMN adenylyltransferase: ribC.

## Tryptophan biosynthesis, chorismate => tryptophan (module M00023, complete in this genome)
1) Chorismate <=> Anthranilate. Chorismate + Ammonia <=> Anthranilate + Pyruvate + H2O (R00985, EC 4.1.3.27). Catalysed by anthranilate synthase component I: trpE (SPN994038_15910); anthranilate synthase component II: trpG (SPN994038_15900). Alternatively: Chorismate + L-Glutamine <=> Anthranilate + Pyruvate + L-Glutamate (R00986, EC 4.1.3.27). Catalysed by anthranilate synthase component I: trpE; anthranilate synthase component II: trpG.
2) Anthranilate <=> N-(5-Phospho-D-ribosyl)anthranilate. N-(5-Phospho-D-ribosyl)anthranilate + Diphosphate <=> Anthranilate + 5-Phospho-alpha-D-ribose 1-diphosphate (R01073, EC 2.4.2.18). Catalysed by anthranilate phosphoribosyltransferase: trpD (SPN994038_15890).
3) N-(5-Phospho-D-ribosyl)anthranilate <=> 1-(2-Carboxyphenylamino)-1-deoxy-D-ribulose 5-phosphate (R03509, EC 5.3.1.24). Catalysed by phosphoribosylanthranilate isomerase: trpF (SPN994038_15870).
4) 1-(2-Carboxyphenylamino)-1-deoxy-D-ribulose 5-phosphate <=> Indoleglycerol phosphate. 1-(2-Carboxyphenylamino)-1-deoxy-D-ribulose 5-phosphate <=> Indoleglycerol phosphate + CO2 + H2O (R03508, EC 4.1.1.48). Catalysed by indole-3-glycerol phosphate synthase: trpC (SPN994038_15880).
5) Indoleglycerol phosphate <=> L-Tryptophan. L-Serine + Indoleglycerol phosphate <=> L-Tryptophan + D-Glyceraldehyde 3-phosphate + H2O (R02722, EC 4.2.1.20). Catalysed by tryptophan synthase alpha chain: trpA (SPN994038_15850); tryptophan synthase beta chain: trpB (SPN994038_15860).

## Threonine biosynthesis, aspartate => homoserine => threonine (module M00018, complete in this genome)
1) L-Aspartate <=> 4-Phospho-L-aspartate. ATP + L-Aspartate <=> ADP + 4-Phospho-L-aspartate (R00480, EC 2.7.2.4). Catalysed by aspartate kinase: SPN994038_03940.
2) 4-Phospho-L-aspartate <=> L-Aspartate 4-semialdehyde. L-Aspartate 4-semialdehyde + Orthophosphate + NADP+ <=> 4-Phospho-L-aspartate + NADPH + H+ (R02291, EC 1.2.1.11). Catalysed by aspartate-semialdehyde dehydrogenase: asd (SPN994038_09020).
3) L-Aspartate 4-semialdehyde <=> L-Homoserine. L-Homoserine + NAD+ <=> L-Aspartate 4-semialdehyde + NADH + H+ (R01773, EC 1.1.1.3). Catalysed by homoserine dehydrogenase: hom (SPN994038_11810). Alternatively: L-Homoserine + NADP+ <=> L-Aspartate 4-semialdehyde + NADPH + H+ (R01775, EC 1.1.1.3). Catalysed by homoserine dehydrogenase: hom.
4) L-Homoserine <=> O-Phospho-L-homoserine. ATP + L-Homoserine <=> ADP + O-Phospho-L-homoserine (R01771, EC 2.7.1.39). Catalysed by homoserine kinase: thrB (SPN994038_11800).
5) O-Phospho-L-homoserine <=> L-Threonine. O-Phospho-L-homoserine + H2O <=> L-Threonine + Orthophosphate (R01466, EC 4.2.3.1). Catalysed by threonine synthase: SPN994038_18150.

## C10-C20 isoprenoid biosynthesis, bacteria (module M00364, complete in this genome)
1) Dimethylallyl diphosphate + Isopentenyl diphosphate <=> Geranyl diphosphate. Dimethylallyl diphosphate + Isopentenyl diphosphate <=> Diphosphate + Geranyl diphosphate (R01658, EC 2.5.1.1). Catalysed by geranylgeranyl diphosphate synthase, type II: fps (SPN994038_10690).
2) Geranyl diphosphate + Isopentenyl diphosphate <=> trans,trans-Farnesyl diphosphate. Geranyl diphosphate + Isopentenyl diphosphate <=> Diphosphate + trans,trans-Farnesyl diphosphate (R02003, EC 2.5.1.10). Catalysed by geranylgeranyl diphosphate synthase, type II: fps.
3) trans,trans-Farnesyl diphosphate + Isopentenyl diphosphate <=> Geranylgeranyl diphosphate. trans,trans-Farnesyl diphosphate + Isopentenyl diphosphate <=> Diphosphate + Geranylgeranyl diphosphate (R02061, EC 2.5.1.29). Catalysed by geranylgeranyl diphosphate synthase, type II: fps.

## Cysteine biosynthesis, serine => cysteine (module M00021, complete in this genome)
1) L-Serine <=> O-Acetyl-L-serine. L-Serine + Acetyl-CoA <=> O-Acetyl-L-serine + CoA (R00586, EC 2.3.1.30). Catalysed by serine O-acetyltransferase: cysE (SPN994038_05310).
2) O-Acetyl-L-serine + Hydrogen sulfide <=> L-Cysteine. O-Acetyl-L-serine + Hydrogen sulfide <=> L-Cysteine + Acetate (R00897, EC 2.5.1.47). Catalysed by cysteine synthase: cysM (SPN994038_19440).

## Lysine biosynthesis, DAP aminotransferase pathway, aspartate => lysine (module M00527, partly present)
1) L-Aspartate <=> 4-Phospho-L-aspartate. Reaction R00480 (SPN994038_03940), as in step 1 of module M00018.
2) 4-Phospho-L-aspartate <=> L-Aspartate 4-semialdehyde. Reaction R02291 (asd), as in step 2 of module M00018.
3) L-Aspartate 4-semialdehyde <=> (2S,4S)-4-Hydroxy-2,3,4,5-tetrahydrodipicolinate. L-Aspartate 4-semialdehyde + Pyruvate <=> (2S,4S)-4-Hydroxy-2,3,4,5-tetrahydrodipicolinate + H2O (R10147, EC 4.3.3.7). Catalysed by 4-hydroxy-tetrahydrodipicolinate synthase: dapA (SPN994038_09030).
4) (2S,4S)-4-Hydroxy-2,3,4,5-tetrahydrodipicolinate <=> 2,3,4,5-Tetrahydrodipicolinate. 2,3,4,5-Tetrahydrodipicolinate + NAD+ + H2O <=> (2S,4S)-4-Hydroxy-2,3,4,5-tetrahydrodipicolinate + NADH + H+ (R04198, EC 1.17.1.8). Catalysed by 4-hydroxy-tetrahydrodipicolinate reductase: dapB (SPN994038_13540). Alternatively: 2,3,4,5-Tetrahydrodipicolinate + NADP+ + H2O <=> (2S,4S)-4-Hydroxy-2,3,4,5-tetrahydrodipicolinate + NADPH + H+ (R04199, EC 1.17.1.8). Catalysed by 4-hydroxy-tetrahydrodipicolinate reductase: dapB.
5) 2,3,4,5-Tetrahydrodipicolinate <=> LL-2,6-Diaminoheptanedioate. Reaction R07613. No gene is listed for this step.
6) LL-2,6-Diaminoheptanedioate <=> meso-2,6-Diaminoheptanedioate. Reaction R02735. No gene is listed for this step.
7) meso-2,6-Diaminoheptanedioate <=> L-Lysine. meso-2,6-Diaminoheptanedioate <=> L-Lysine + CO2 (R00451, EC 4.1.1.20). Catalysed by diaminopimelate decarboxylase: SPN994038_17290.

## Shikimate pathway, phosphoenolpyruvate + erythrose-4P => chorismate (module M00022, partly present)
1) Phosphoenolpyruvate + D-Erythrose 4-phosphate <=> 2-Dehydro-3-deoxy-D-arabino-heptonate 7-phosphate. Phosphoenolpyruvate + D-Erythrose 4-phosphate + H2O <=> 2-Dehydro-3-deoxy-D-arabino-heptonate 7-phosphate + Orthophosphate (R01826, EC 2.5.1.54). Catalysed by 3-deoxy-7-phosphoheptulonate synthase: aroF (SPN994038_14800), aroF1 (SPN994038_14810).
2) 2-Dehydro-3-deoxy-D-arabino-heptonate 7-phosphate <=> 3-Dehydroquinate. 2-Dehydro-3-deoxy-D-arabino-heptonate 7-phosphate <=> 3-Dehydroquinate + Orthophosphate (R03083, EC 4.2.3.4). Catalysed by 3-dehydroquinate synthase: aroB (SPN994038_11950).
3) 3-Dehydroquinate <=> 3-Dehydroshikimate. 3-Dehydroquinate <=> 3-Dehydroshikimate + H2O (R03084, EC 4.2.1.10). Catalysed by 3-dehydroquinate dehydratase I: aroD (SPN994038_11970).
4) 3-Dehydroshikimate <=> Shikimate. Reaction R02413. No gene is listed for this step.
5) Shikimate <=> Shikimate 3-phosphate. ATP + Shikimate <=> ADP + Shikimate 3-phosphate (R02412, EC 2.7.1.71). Catalysed by shikimate kinase: aroK (SPN994038_11900).
6) Shikimate 3-phosphate <=> 5-O-(1-Carboxyvinyl)-3-phosphoshikimate. Phosphoenolpyruvate + Shikimate 3-phosphate <=> Orthophosphate + 5-O-(1-Carboxyvinyl)-3-phosphoshikimate (R03460, EC 2.5.1.19). Catalysed by 3-phosphoshikimate 1-carboxyvinyltransferase: aroA (SPN994038_11910).
7) 5-O-(1-Carboxyvinyl)-3-phosphoshikimate <=> Chorismate. 5-O-(1-Carboxyvinyl)-3-phosphoshikimate <=> Chorismate + Orthophosphate (R01714, EC 4.2.3.5). Catalysed by chorismate synthase: aroF (SPN994038_11940).

## C5 isoprenoid biosynthesis, mevalonate pathway (module M00095, partly present)
1) Acetyl-CoA <=> Acetoacetyl-CoA. Reaction R00238. No gene is listed for this step.
2) Acetoacetyl-CoA + Acetyl-CoA <=> (S)-3-Hydroxy-3-methylglutaryl-CoA. (S)-3-Hydroxy-3-methylglutaryl-CoA + CoA <=> Acetyl-CoA + H2O + Acetoacetyl-CoA (R01978, EC 2.3.3.10). Catalysed by hydroxymethylglutaryl-CoA synthase: mvaS (SPN994038_15050).
3) (S)-3-Hydroxy-3-methylglutaryl-CoA <=> (R)-Mevalonate. Reaction R02082. No gene is listed for this step.
4) (R)-Mevalonate <=> (R)-5-Phosphomevalonate. ATP + (R)-Mevalonate <=> ADP + (R)-5-Phosphomevalonate (R02245, EC 2.7.1.36). Catalysed by mevalonate kinase: mvaK1 (SPN994038_03720).
5) (R)-5-Phosphomevalonate <=> (R)-5-Diphosphomevalonate. ATP + (R)-5-Phosphomevalonate <=> ADP + (R)-5-Diphosphomevalonate (R03245, EC 2.7.4.2). Catalysed by phosphomevalonate kinase: mvaK2 (SPN994038_03740).
6) (R)-5-Diphosphomevalonate <=> Isopentenyl diphosphate. ATP + (R)-5-Diphosphomevalonate <=> ADP + Orthophosphate + Isopentenyl diphosphate + CO2 (R01121, EC 4.1.1.33). Catalysed by diphosphomevalonate decarboxylase: mvaD (SPN994038_03730).
7) Isopentenyl diphosphate <=> Dimethylallyl diphosphate (R01123, EC 5.3.3.2). Catalysed by isopentenyl-diphosphate Delta-isomerase: fni (SPN994038_03750).

## Trehalose biosynthesis, D-glucose-1P => trehalose (module M00565, partly present)
1) D-Glucose 1-phosphate <=> ADP-glucose. ATP + D-Glucose 1-phosphate <=> Diphosphate + ADP-glucose (R00948, EC 2.7.7.27). Catalysed by glucose-1-phosphate adenylyltransferase: glgC (SPN994038_10160), SPN994038_10170.
2) ADP-glucose <=> Amylose. ADP-glucose + Amylose <=> ADP + Amylose (R02421, EC 2.4.1.21). Catalysed by starch synthase: glgA (SPN994038_10180).
3) Amylose <=> Starch (R02110, EC 2.4.1.18). Catalysed by 1,4-alpha-glucan branching enzyme: glgB (SPN994038_10150).
4) Starch <=> Maltodextrin. Reaction R11261. No gene is listed for this step.
5) Maltodextrin <=> 1-alpha-D-[(1->4)-alpha-D-Glucosyl](n-1)-alpha-D-glucopyranoside. Reaction R01824. No gene is listed for this step.
6) 1-alpha-D-[(1->4)-alpha-D-Glucosyl](n-1)-alpha-D-glucopyranoside <=> alpha,alpha-Trehalose. Reaction R11256. No gene is listed for this step.

## Ornithine-ammonia cycle (module M00978, partly present)
1) Ammonia <=> L-Glutamine. ATP + L-Glutamate + Ammonia <=> ADP + Orthophosphate + L-Glutamine (R00253, EC 6.3.1.2). Catalysed by glutamine synthetase: glnA (SPN994038_04570).
2) L-Glutamine <=> Carbamoyl phosphate. 2 ATP + L-Glutamine + HCO3- + H2O <=> 2 ADP + Orthophosphate + L-Glutamate + Carbamoyl phosphate (R00575, EC 6.3.5.5). Catalysed by carbamoyl-phosphate synthase large subunit: carB (SPN994038_11290); carbamoyl-phosphate synthase small subunit: carA (SPN994038_11300).
3) Carbamoyl phosphate <=> L-Citrulline. Carbamoyl phosphate + L-Ornithine <=> Orthophosphate + L-Citrulline (R01398, EC 2.1.3.3). Catalysed by ornithine carbamoyltransferase: arcB (SPN994038_18880).
4) L-Citrulline <=> N-(L-Arginino)succinate. Reaction R01954. No gene is listed for this step.
5) N-(L-Arginino)succinate <=> L-Arginine. Reaction R01086. No gene is listed for this step.
6) L-Arginine <=> CO2 + Ammonia. Reaction R13308. No gene is listed for this step.

## Phenylalanine biosynthesis, chorismate => phenylpyruvate => phenylalanine (module M00024, partly present)
1) Chorismate <=> Prephenate (R01715, EC 5.4.99.5). Catalysed by chorismate mutase: SPN994038_11490.
2) Prephenate <=> Phenylpyruvate. Prephenate <=> Phenylpyruvate + H2O + CO2 (R01373, EC 4.2.1.51). Catalysed by prephenate dehydratase: pheA (SPN994038_11890).
3) Phenylpyruvate <=> L-Phenylalanine. Reaction R00694. No gene is listed for this step.

## Further reactions
- (S)-3-Hydroxy-3-methylglutaryl-CoA <=> (R)-Mevalonate. (R)-Mevalonate + CoA + 2 NAD+ <=> (S)-3-Hydroxy-3-methylglutaryl-CoA + 2 NADH + 2 H+ (R02081, EC 1.1.1.88). Catalysed by hydroxymethylglutaryl-CoA reductase: mvaA (SPN994038_15040).
- Protoporphyrin <=> Heme. Protoporphyrin + Fe2+ <=> Heme + 2 H+ (R00310, EC 4.98.1.1). Catalysed by protoporphyrin/coproporphyrin ferrochelatase: hemH (SPN994038_08980).
- 2-Phosphoglycolate <=> Glycolate. 2-Phosphoglycolate + H2O <=> Glycolate + Orthophosphate (R01334, EC 3.1.3.18). Catalysed by phosphoglycolate phosphatase: SPN994038_01360.
- Glycine <=> L-Serine. 5,10-Methylenetetrahydrofolate + Glycine + H2O <=> Tetrahydrofolate + L-Serine (R00945, EC 2.1.2.1). Catalysed by glycine hydroxymethyltransferase: glyA (SPN994038_09110).
- Glycine <=> Ammonia. Glycine + Tetrahydrofolate + NAD+ <=> 5,10-Methylenetetrahydrofolate + Ammonia + CO2 + NADH + H+ (R01221, EC 1.4.1.27). Catalysed by dihydrolipoyl dehydrogenase: acoL (SPN994038_10340).
- D-Fructose 6-phosphate <=> D-Mannose 6-phosphate. D-Mannose 6-phosphate <=> D-Fructose 6-phosphate (R00772, EC 5.3.1.8). Catalysed by mannose-6-phosphate isomerase: pmi (SPN994038_06570).
- Anthraniloyl-CoA <=> 2-Methylquinolin-4-ol. Anthraniloyl-CoA + 2 Malonyl-CoA <=> 2-Methylquinolin-4-ol + 3 CO2 + 3 CoA (R12049, EC 2.3.1.-). Catalysed by acyl carrier protein: SPN994038_00830, acpP (SPN994038_03980), SPN994038_09560.
- Indoleglycerol phosphate <=> Indole. Indoleglycerol phosphate <=> Indole + D-Glyceraldehyde 3-phosphate (R02340, EC 4.2.1.20). Catalysed by tryptophan synthase alpha chain: trpA; tryptophan synthase beta chain: trpB.
- L-Methionine <=> S-Adenosyl-L-methionine. Orthophosphate + Diphosphate + S-Adenosyl-L-methionine <=> ATP + L-Methionine + H2O (R00177, EC 2.5.1.6). Catalysed by S-adenosylmethionine synthetase: metK (SPN994038_06800).
- alpha-Isopropylmalate <=> 2-Isopropylmaleate. alpha-Isopropylmalate <=> 2-Isopropylmaleate + H2O (R03968, EC 4.2.1.33). Catalysed by 3-isopropylmalate/(R)-2-methylmalate dehydratase small subunit: SPN994038_11110.
- (2R,3S)-3-Isopropylmalate <=> 2-Isopropylmaleate. (2R,3S)-3-Isopropylmalate <=> 2-Isopropylmaleate + H2O (R04001, EC 4.2.1.33). Catalysed by 3-isopropylmalate/(R)-2-methylmalate dehydratase small subunit: SPN994038_11110.
- L-Arogenate <=> L-Phenylalanine. L-Arogenate <=> L-Phenylalanine + H2O + CO2 (R00691, EC 4.2.1.51). Catalysed by prephenate dehydratase: pheA.
- trans,trans-Farnesyl diphosphate <=> di-trans,poly-cis-Undecaprenyl diphosphate. trans,trans-Farnesyl diphosphate + 8 Isopentenyl diphosphate <=> di-trans,poly-cis-Undecaprenyl diphosphate + 8 Diphosphate (R06447, EC 2.5.1.31). Catalysed by undecaprenyl diphosphate synthase: uppS (SPN994038_02750).
- Acyl-carrier protein + Malonyl-CoA <=> Malonyl-[acyl-carrier protein]. Malonyl-CoA + Acyl-carrier protein <=> CoA + Malonyl-[acyl-carrier protein] (R01626, EC 2.3.1.39). Catalysed by [acyl-carrier-protein] S-malonyltransferase: fabD (SPN994038_04000).
- Acetyl-CoA <=> Malonyl-CoA. ATP + Acetyl-CoA + HCO3- <=> ADP + Orthophosphate + Malonyl-CoA (R00742, EC 6.4.1.2). Catalysed by acetyl-CoA carboxylase, biotin carboxylase subunit: accC (SPN994038_04050); acetyl-CoA carboxylase carboxyl transferase subunit alpha: accA (SPN994038_04070); acetyl-CoA carboxylase carboxyl transferase subunit beta: accD (SPN994038_04060); acetyl-CoA carboxylase biotin carboxyl carrier protein: fabE (SPN994038_04030).
- Malonyl-CoA <=> Dodecanoyl-[acyl-carrier protein]. Malonyl-CoA + Acetyl-CoA <=> Dodecanoyl-[acyl-carrier protein] (R11671). Catalysed by 3-oxoacyl-[acyl-carrier protein] reductase: fabG (SPN994038_04010), SPN994038_07080; [acyl-carrier-protein] S-malonyltransferase: fabD.
- Pyruvate <=> Phosphoenolpyruvate. ATP + Pyruvate <=> ADP + Phosphoenolpyruvate (R00200, EC 2.7.1.40). Catalysed by pyruvate kinase: pyk (SPN994038_07940).
- Pyruvate <=> Acetyl-CoA. Pyruvate + CoA + NAD+ <=> Acetyl-CoA + CO2 + NADH + H+ (R00209, EC 1.2.1.104). Catalysed by pyruvate dehydrogenase E1 component subunit alpha: pdhA (SPN994038_10370); pyruvate dehydrogenase E1 component subunit beta: pdhB (SPN994038_10360); dihydrolipoyl dehydrogenase: acoL; pyruvate dehydrogenase E2 component (dihydrolipoyllysine-residue acetyltransferase): acoC (SPN994038_10350).
- Dimethylallyl diphosphate <=> tRNA containing 6-isopentenyladenosine. Dimethylallyl diphosphate + tRNA adenine <=> Diphosphate + tRNA containing 6-isopentenyladenosine (R01122, EC 2.5.1.75). Catalysed by tRNA dimethylallyltransferase: miaA (SPN994038_06060).
- (S)-2-Acetolactate <=> (R)-Acetoin. (S)-2-Acetolactate <=> (R)-Acetoin + CO2 (R02948, EC 4.1.1.5). Catalysed by acetolactate decarboxylase: aldB (SPN994038_12120).
- L-Valine <=> 3-Methyl-2-oxobutanoic acid. L-Valine + Pyruvate <=> 3-Methyl-2-oxobutanoic acid + L-Alanine (R01215, EC 2.6.1.66). Catalysed by alanine-synthesizing transaminase: SPN994038_17460.
- 2-Oxoglutarate <=> Succinyl-CoA. 2-Oxoglutarate + CoA + NAD+ <=> Succinyl-CoA + CO2 + NADH + H+ (R08549, EC 1.2.1.105). Catalysed by dihydrolipoyl dehydrogenase: acoL.
- L-Glutamate <=> L-Glutamyl 5-phosphate. ATP + L-Glutamate <=> ADP + L-Glutamyl 5-phosphate (R00239, EC 2.7.2.11). Catalysed by glutamate 5-kinase: proB (SPN994038_08230).
- 3-Phospho-D-glycerate <=> 3-Phospho-D-glyceroyl phosphate. ATP + 3-Phospho-D-glycerate <=> ADP + 3-Phospho-D-glyceroyl phosphate (R01512, EC 2.7.2.3). Catalysed by phosphoglycerate kinase: pgk (SPN994038_04540).
